One subsystem of AGORA 1.03 Streptococcus sp. I-G2, a genome-scale metabolic model of Streptococcus sp. I-G2: 13 reactions.

- chorismate → 4-hydroxybenzoate + pyruvate in the cytosol. Chorismate pyruvate lyase (EC 4.1.3.40), no gene assigned.
- 4-hydroxybenzoate + all-trans-Octaprenyl diphosphate → 3-Octaprenyl-4-hydroxybenzoate + Diphosphate in the cytosol. Hydroxybenzoate octaprenyltransferase (EC 2.5.1.39), no gene assigned.
- 3-Octaprenyl-4-hydroxybenzoate + H+ → 2-Octaprenylphenol + CO2 in the cytosol. Octaprenyl-hydroxybenzoate decarboxylase (EC 4.1.1.98), no gene assigned.
- 2-Octaprenylphenol + 2 ATP + 3 H2O + NAD+ → 2-Octaprenyl-6-hydroxyphenol + 2 ADP + 3 H+ + NADH + 2 phosphate in the cytosol. 2-Octaprenylphenol hydroxylase (anaerobic), no gene assigned.
- 2-Octaprenyl-6-hydroxyphenol + S-Adenosyl-L-methionine → 2-Octaprenyl-6-methoxyphenol + S-Adenosyl-L-homocysteine + H+ in the cytosol. 2-octaprenyl-6-hydroxyphenol methylase (EC 2.1.1.222), no gene assigned.
- 2-Octaprenyl-6-methoxyphenol + 2 ATP + 3 H2O + NAD+ → 2-Octaprenyl-6-methoxy-1,4-benzoquinol + 2 ADP + 3 H+ + NADH + 2 phosphate in the cytosol. 2-octaprenyl-6-methoxyphenol hydroxylase (anaerobic), no gene assigned.
- 2-Octaprenyl-6-methoxy-1,4-benzoquinol + S-Adenosyl-L-methionine → 2-Octaprenyl-3-methyl-6-methoxy- 1,4-benzoquinol + S-Adenosyl-L-homocysteine + H+ in the cytosol. 2-Octaprenyl-6-methoxy-benzoquinol methylase (EC 2.1.1.201), no gene assigned.
- 2-Octaprenyl-3-methyl-6-methoxy- 1,4-benzoquinol + 2 ATP + 3 H2O + NAD+ → 2-Octaprenyl-3-methyl-5-hydroxy-6-methoxy-1,4-benzoquinol + 2 ADP + 3 H+ + NADH + 2 phosphate in the cytosol. 2-Octaprenyl-3-methyl-6-methoxy-1,4-benzoquinol hydroxylase (anaerobic), no gene assigned.
- 2-Octaprenyl-3-methyl-5-hydroxy-6-methoxy-1,4-benzoquinol + S-Adenosyl-L-methionine → S-Adenosyl-L-homocysteine + H+ + Ubiquinol-8 in the cytosol. 3-Dimethylubiquinonol 3-methyltransferase (EC 2.1.1.64), no gene assigned.
- S-Adenosyl-L-homocysteine + H+ + Menaquinone 7 → 2-Demethylmenaquinone 7 + S-Adenosyl-L-methionine in the cytosol. S-adenosylmethione:2-demthylmenaquinone methyltransferase (menaquinone 7), reversed, no gene assigned.
- 2-Demethylmenaquinone 7 + CO2 + NADH + Diphosphate → 1,4-Dihydroxy-2-naphthoate + all-trans-Heptaprenyl diphosphate + NAD+ in the cytosol. 1,4-dihydroxy-2-naphthoate polyprenyltransferase, no gene assigned.
- 1,4-Dihydroxy-2-naphthoate + H+ + all-trans-Octaprenyl diphosphate → 2-Demethylmenaquinol 8 + CO2 + Diphosphate in the cytosol. 1,4-dihydroxy-2-naphthoate octaprenyltransferase (EC 2.5.1.74), no gene assigned.
- 2-Demethylmenaquinone 8 + S-Adenosyl-L-methionine ⇌ S-Adenosyl-L-homocysteine + H+ + Menaquinone 8 in the cytosol. S-adenosylmethione:2-demthylmenaquinone methyltransferase (menaquinone 8), no gene assigned.

Subsystem: Ubiquinone and other terpenoid-quinone biosynthesis